2702.171 (emmamglass/bacterialvaginosis_interactions): D-Glutamine and D-glutamate metabolism
Organism: Gardnerella vaginalis
3 reactions and 3 genes.
The model file names no subsystems; reactions are grouped by the subsystem or pathway that their identifiers have in BiGG, VMH, KEGG or MetaCyc, so a group may be only a fragment of its pathway.
The model names genes by KEGG entries, such as gva:HMPREF0424_0440. These are probably homologs, not this organism's own genes.

1. Glutamate Racemase, EC 5.1.1.3
   L-Glutamate <-> D-Glutamate  (cytosol)
   Genes: gva:HMPREF0424_0440

2. UDP-N-acetylmuramoyl-L-alanine:D-glutamate ligase(ADP-forming), EC 6.3.2.9
   UDP-N-acetylmuramoyl-L-alanine + ATP + D-Glutamate -> UDP-N-acetylmuramoyl-L-alanyl-D-glutamate + ADP + Phosphate + H+  (cytosol)
   Genes: gva:HMPREF0424_1103

3. UDP-N-acetylmuramate:L-alanine ligase (ADP-forming), EC 6.3.2.8
   UDP-MurNAc + ATP + L-Alanine -> UDP-N-acetylmuramoyl-L-alanine + ADP + Phosphate + H+  (cytosol)
   Genes: gva:HMPREF0424_1100

Genes: gva:HMPREF0424_0440, gva:HMPREF0424_1100, gva:HMPREF0424_1103